One subsystem of AGORA 1.03 Staphylococcus pasteuri SP1, a genome-scale metabolic model of Staphylococcus pasteuri SP1: 4 reactions and 3 genes.

- Dimethylallyl diphosphate + Isopentenyl diphosphate => Geranyl diphosphate + Diphosphate in the cytosol. Dimethylallyltranstransferase (EC 2.5.1.1), encoded by unknown gene.
- Geranyl diphosphate + Isopentenyl diphosphate => Farnesyl diphosphate + Diphosphate in the cytosol. Geranyltranstransferase (EC 2.5.1.10), encoded by unknown gene.
- 2 Farnesyl diphosphate => Dehydrosqualene + 2 Diphosphate in the cytosol. farnesyl-diphosphate:farnesyl-diphosphate farnesyltransferase (4,4-diapophytoene forming), encoded by g.208650.CDS.1724.
- Farnesyl diphosphate + Isopentenyl diphosphate => 2-trans,6-trans,10-trans-geranylgeranyl diphosphate(3-) + Diphosphate in the cytosol. Farnesyltranstransferase (EC 2.5.1.29), encoded by g.208650.CDS.455 or g.208650.CDS.112.

Genes: g.208650.CDS.1724, g.208650.CDS.455, g.208650.CDS.112

Subsystem: Cholesterol metabolism